Salicylic acid biosynthesis in an organism or community that the file does not name
Subsystem of Model Exported from COBRA Toolbox (emilpaulitz/PCM), a genome-scale metabolic model of an organism or community that the file does not name. It holds 5 reactions and 2 genes.

1. chorismate hydroxymutase (R01717_EXP_1), EC 5.4.4.2
   2 H+, proton + Chorismate + 2.85024 prot_Q9M9V6 -> Isochorismate  (chloroplast)
   Genes: At1g18870
   Rhea 18985, 18986; KEGG R01717; MetaNetX MNXR100784

2. chorismate hydroxymutase (reversible) (R01717_REV_EXP_1), EC 5.4.4.2
   Isochorismate + 9.62747 prot_Q9M9V6 -> 2 H+, proton + Chorismate  (chloroplast)
   Genes: At1g18870
   Rhea 18985, 18986; KEGG R01717; MetaNetX MNXR100784

3. chorismate hydroxymutase (R01717_EXP_2), EC 5.4.4.2
   2 H+, proton + Chorismate + 2.85887 prot_Q9S7H8 -> Isochorismate  (chloroplast)
   Genes: At1g74710
   Rhea 18985, 18986; KEGG R01717; MetaNetX MNXR100784

4. chorismate hydroxymutase (reversible) (R01717_REV_EXP_2), EC 5.4.4.2
   Isochorismate + 9.65664 prot_Q9S7H8 -> 2 H+, proton + Chorismate  (chloroplast)
   Genes: At1g74710
   Rhea 18985, 18986; KEGG R01717; MetaNetX MNXR100784

5. Isochorismate transporter, precursor for SA production (Tr_IC)
   Isochorismate [chloroplast] -> Isochorismate [cytosol]